bg11-EX_photon_e478.046-treatment_6h_39Context_Model (extrevaro/e-merlin): Methionine Metabolism
Organism: an organism or community that the file does not name
5 reactions and 3 genes.
The model file names no subsystems; reactions are grouped by the subsystem or pathway that their identifiers have in BiGG, VMH, KEGG or MetaCyc, so a group may be only a fragment of its pathway.

1. Adenosylhomocysteinase (AHCi), EC 3.3.1.1
   H2O + S-Adenosyl-L-homocysteine => Adenosine + L-Homocysteine  (cytosol)
   Genes: SGL_RS09665

2. Methionine synthase (METS), EC 2.1.1.13
   L-Homocysteine + 5-Methyltetrahydrofolate => H+ + L-Methionine + 5,6,7,8-Tetrahydrofolate  (cytosol)
   Genes: SGL_RS14710

3. Methionine adenosyltransferase (METAT), EC 2.5.1.6
   H2O + ATP C10H12N5O13P3 + L-Methionine => Diphosphate + Phosphate + S-Adenosyl-L-methionine  (cytosol)
   Genes: SGL_RS03470

4. Homoserine O trans acetylase (HSERTA), EC 2.3.1.31
   Acetyl-CoA + L-Homoserine => CoA + O Acetyl L homoserine C6H11NO4  (cytosol)

5. O acetylhomoserine  thiol  lyase (AHSERL2), EC 2.5.1.49
   Hydrogen sulfide + O Acetyl L homoserine C6H11NO4 => H+ + Acetate + L-Homocysteine  (cytosol)

Genes: SGL_RS09665, SGL_RS03470, SGL_RS14710